Organism: Saccharomyces cerevisiae S288C
Source: YMDB

Proteins:
Probable 1-acyl-sn-glycerol-3-phosphate acyltransferase (SLC1, YDL052C, P33333); Glycerol-3-phosphate O-acyltransferase 1 (GPT1, YBL011W, P32784); Glycerol-3-phosphate O-acyltransferase 2 (GPT2, YKR067W, P36148); Lysophospholipid acyltransferase (ALE1, YOR175C, Q08548); CDP-diacylglycerol--glycerol-3-phosphate 3-phosphatidyltransferase (PGS1, YCL004W, P25578); Phosphatidate cytidylyltransferase (CDS1, YBR029C, P38221); Cardiolipin synthase (CRD1, YDL142C, Q07560); Lipase 5 (TGL5, YOR081C, Q12043); Lipase 4 (TGL4, YKR089C, P36165); Phosphatidylglycerophosphatase GEP4, mitochondrial (GEP4, YHR100C, P38812); Taz1p (N1NWI7); Cld1p (N1P9W4); Mitochondrial distribution and morphology protein 35 (MDM35, YKL053C-A, O60200); Mitochondrial distribution and morphology protein 10 (MDM10, YAL010C, P18409); Maintenance of mitochondrial morphology protein 1 (MMM1, YLL006W, P41800); Mitochondrial distribution and morphology protein 34 (MDM34, YGL219C, P53083); Phosphatidate cytidylyltransferase, mitochondrial (TAM41, YGR046W, P53230); Protein UPS1, mitochondrial (UPS1, YLR193C, Q05776); Lysophosphatidic acid:oleoyl-CoA acyltransferase 1 (LOA1, YPR139C, Q06508); Mitochondrial distribution and morphology protein 12 (MDM12, YOL009C, Q92328)

Metabolites:
Coenzyme A; Glycerol 3-phosphate; Pyrophosphate; LPA(16:0/0:0); Cytidine triphosphate; Palmityl-CoA; Dihydroxyacetone phosphate; Cytidine monophosphate; NADPH; NADP; hexadec-2-enoyl-CoA; palmitoyl-CoA; hydron; water; phosphate; PA(14:0/16:1(9Z)); PA(16:0/16:1(9Z)); CL(14:0/16:1(9Z)/20:1(11Z)/20:1(11Z)); 1-MLCL(0:0/16:0/16:0/16:0); 2-MLCL(16:0/16:0/16:0/0:0); CDP-DG(14:0/16:1(9Z)); CDP-DG(20:1(11Z)/20:1(11Z)); PGP(14:0/16:1(9Z)); PG(14:0/16:1(9Z)); Glycerone phosphate

Reactions of these enzymes among the pathway's metabolites:
1. PA(14:0/16:1(9Z)) + Hydrogen Ion + Cytidine triphosphate => Pyrophosphate + CDP-DG(14:0/16:1(9Z)); enzyme: Phosphatidate cytidylyltransferase (CDS1), Phosphatidate cytidylyltransferase, mitochondrial (TAM41)
2. CDP-DG(14:0/16:1(9Z)) + Glycerol 3-phosphate => PGP(14:0/16:1(9Z)) + Hydrogen Ion + Cytidine monophosphate; enzyme: CDP-diacylglycerol--glycerol-3-phosphate 3-phosphatidyltransferase (PGS1)
3. PGP(14:0/16:1(9Z)) + Water => Phosphate + PG(14:0/16:1(9Z)); enzyme: Phosphatidylglycerophosphatase GEP4, mitochondrial (GEP4)
4. PG(14:0/16:1(9Z)) + CDP-DG(20:1(11Z)/20:1(11Z)) => Cytidine monophosphate + Hydrogen Ion + CL(14:0/16:1(9Z)/20:1(11Z)/20:1(11Z)); enzyme: Cardiolipin synthase (CRD1)
5. CL(14:0/16:1(9Z)/20:1(11Z)/20:1(11Z)) => 1-MLCL(0:0/16:0/16:0/16:0); enzyme: Cld1p (N1P9W4)
6. 2-MLCL(16:0/16:0/16:0/0:0) => CL(14:0/16:1(9Z)/20:1(11Z)/20:1(11Z)); enzyme: Taz1p (N1NWI7)

Pathway: Cardiolipin Biosynthesis CL(14:0/16:1(9Z)/20:1(11Z)/20:1(11Z)) (PW009220)